Xylella fastidiosa 9a5c (ModelSEED/ProjectNotebooks): Exchange and demand reactions
Organism: Xylella fastidiosa 9a5c
38 reactions.

Boundary reactions, extracellular space, both ways: NH3; Glycerol; L-methionine R-oxide; Sulfate; CO2; Spermidine; H2S2O3; K+; Phosphate; O2; L-Methionine S-oxide; L-Methionine; Urea; Thiamin; Cl-; fe3; Succinate; H2O; Zn2+; Cu2+; L-Glutamate; Mg; Co2+; Cd2+; Palmitate; Myristic acid; D-Glucose; ocdca; Na+; Galactose; Ca2+; Fumarate; Fe2+; L-Malate; H+; Mn2+; D-Methionine.

Boundary reactions, cytosol, both ways: Biomass.